# Nitrogen cycle - Natrinema halophilum
KEGG pathway haly01310
Organism: Natrinema halophilum (Prokaryotes > Archaea > Methanobacteriota > Natrinema)
Derived from the reference map by orthology, which does not show that the pathway is active here.
Class: Pathway map

## Assimilatory nitrate reduction, nitrate => ammonia (module M00531, complete in this genome)
Step 1: Nitrate => Nitrite. Nitrite + Acceptor + H2O <=> Nitrate + Reduced acceptor (R00798, EC 1.7.99.-). Catalysed by assimilatory nitrate reductase catalytic subunit: HYG82_12930.
Step 2: Nitrite => Ammonia. Ammonia + 2 H2O + 6 Oxidized ferredoxin <=> Nitrite + 6 Reduced ferredoxin + 6 H+ (R00790, EC 1.7.7.1). Catalysed by ferredoxin-nitrite reductase: HYG82_12940, HYG82_14635.

## Further reactions
- Nitrite => Nitric oxide. Nitric oxide + H2O + Ferricytochrome c <=> Nitrite + Ferrocytochrome c + H+ (R00783, EC 1.7.2.1). Catalysed by nitrite reductase (NO-forming): nirK (HYG82_01720), nirK (HYG82_10045).
- Nitrite => Nitric oxide. Nitric oxide + H2O + Oxidized azurin <=> Nitrite + Reduced azurin + H+ (R00785, EC 1.7.2.1). Catalysed by nitrite reductase (NO-forming): nirK.
- Nitric oxide => Nitrous oxide. 2 Nitric oxide + 2 Ferrocytochrome c + 2 H+ <=> Nitrous oxide + 2 Ferricytochrome c + H2O (R00294, EC 1.7.2.5). Catalysed by nitric oxide reductase subunit B: HYG82_12810.

## Modules complete in this genome
- Assimilatory nitrate reduction, nitrate => ammonia (M00531)
